The Consensus Genome-Scale Metabolic Model of Yeast (hongzhonglu/digital_cell_course): Alanine, aspartate and glutamate metabolism
Organism: Saccharomyces cerevisiae S288C
9 reactions and 10 genes.

- 2-oxoglutarate + gamma-aminobutyrate => L-glutamate + succinic semialdehyde in the cytoplasm. 4-aminobutyrate transaminase (EC 2.6.1.19), encoded by UGA1 [YGR019W]. PMID 10590462. KEGG R01648; MetaNetX MNXR95186.
- 2-oxoglutarate + L-aspartate <=> L-glutamate + oxaloacetate in the cytoplasm. aspartate transaminase (EC 2.6.1.1), encoded by AAT2 [YLR027C]. PMID 1859361. KEGG R00355; MetaNetX MNXR96079.
- ammonium + ATP + L-glutamate => ADP + H+ + L-glutamine + phosphate in the cytoplasm. glutamine synthetase (EC 6.3.1.2), encoded by GLN1 [YPR035W]. PMID 9611819. KEGG R00253; MetaNetX MNXR100024.
- ATP + H2O + L-aspartate + L-glutamine => AMP + diphosphate + H+ + L-asparagine + L-glutamate in the cytoplasm. asparagine synthase (glutamine-hydrolysing) (EC 6.3.5.4), encoded by ASN2 [YGR124W] or ASN1 [YPR145W]. PMID 9881155. KEGG R00578; MetaNetX MNXR96059.
- H2O + L-asparagine => ammonium + L-aspartate in the cytoplasm. L-asparaginase (EC 3.5.1.1), encoded by ASP1 [YDR321W]. PMID 8026756. KEGG R00485; MetaNetX MNXR96056.
- H2O + NADP(+) + succinic semialdehyde => 2 H+ + NADPH + succinate in the cytoplasm. succinate-semialdehyde dehydrogenase (NADP) (EC 1.2.1.16), encoded by UGA2 [YBR006W]. PMID 11031268. KEGG R00714; MetaNetX MNXR104541.
- L-glutamate + oxaloacetate => 2-oxoglutarate + L-aspartate in the mitochondrion. aspartate transaminase (EC 2.6.1.1), encoded by AAT1 [YKL106W]. PMID 1482685. KEGG R00355; MetaNetX MNXR96079.
- 2-oxoglutarate + L-aspartate <=> L-glutamate + oxaloacetate in the peroxisome. aspartate transaminase (EC 2.6.1.1), encoded by AAT2 [YLR027C]. PMID 9288922. KEGG R00355; MetaNetX MNXR96079.
- 2-oxoglutarate + ammonium + H+ + NADPH => H2O + L-glutamate + NADP(+) in the cytoplasm. glutamate dehydrogenase (NADP) (EC 1.4.1.4), encoded by GDH3 [YAL062W] or GDH1 [YOR375C]. KEGG R00248; MetaNetX MNXR100086.